Path2Models BMID000000140321: Butirosin and neomycin biosynthesis
Organism: Marinithermus hydrothermalis (strain DSM 14884 / JCM 11576 / T1)
2 reactions and 2 genes.
The model assigns no subsystems; reactions are grouped by the KEGG pathway of their KEGG reaction, so a group may be only a fragment of its pathway. Arrows are two-way because the pipeline did not curate directions.

reaction | equation | compartment | EC | gene rule | PMID
ATP:D-glucose 6-phosphotransferase | H(+) + beta-D-glucose 6-phosphate(2-) + ADP <=> ATP + D-glucopyranose | intracellular | 2.7.1.1, 2.7.1.2 | Marky_1792 | -
FMNH2:NADP+ oxidoreductase | 2 H(+) + flavin mononucleotide + NADPH <=> FMNH2 + NADP(+) | intracellular | 1.5.1.-, 1.5.1.29, 1.5.1.38, 1.5.1.39 | MetaCyc_GHEE_1108_MONOMER | -